A KEGG organism pathway
Organism: Actinobacillus pleuropneumoniae JL03 (serotype 3) (Prokaryotes > Bacteria > other Gammaproteobacteria > Actinobacillus)
Genes are placed on KEGG's reference pathway by orthology. The organism may not use every step.

## Genes
- dnaQ (APJL_1294): DNA polymerase III epsilon chain [K02342; EC 2.7.7.7]
- dnaE (APJL_1120): DNA polymerase III alpha subunit [K02337; EC 2.7.7.7]
- dnaX (APJL_0273): DNA polymerase III subunits gamma and tau [K02343; EC 2.7.7.7]
- holB (APJL_1852): DNA polymerase III delta' subunit [K02341; EC 2.7.7.7]
- holA (APJL_0886): DNA polymerase III delta subunit [K02340; EC 2.7.7.7]
- holD (APJL_2056): DNA polymerase III psi subunit protein [K02344; EC 2.7.7.7]
- holC (APJL_1531): DNA polymerase III chi subunit [K02339; EC 2.7.7.7]
- dnaN (APJL_0002): DNA polymerase III beta chain [K02338; EC 2.7.7.7]
- dnaB2 (APJL_0713): replicative DNA helicase [K02314; EC 5.6.2.3]
- dnaG (APJL_1499): DNA primase [K02316; EC 2.7.7.101]
- ssb (APJL_0787): single stranded DNA binding protein [K03111]
- rnh (APJL_0448): ribonuclease H [K03469; EC 3.1.26.4]
- rnhB (APJL_0130): ribonuclease HII [K03470; EC 3.1.26.4]
- polA (APJL_0500): DNA polymerase I [K02335; EC 2.7.7.7]
- ligA (APJL_1315): DNA ligase [K01972; EC 6.5.1.2]

The pathway described above: DNA replication - Actinobacillus pleuropneumoniae JL03 (serotype 3)
KEGG pathway apj03030
Class: Genetic Information Processing > Replication and repair
